1262770.0 (lanl/friendlyNets): One carbon pool by folate
Organism: Clostridium sp. CAG:1024
9 reactions and 6 genes.
The model file names no subsystems; reactions are grouped by the subsystem or pathway that their identifiers have in BiGG, VMH, KEGG or MetaCyc, so a group may be only a fragment of its pathway.

- NADP + 5-Methyltetrahydrofolate <=> NADPH + 5-10-Methylenetetrahydrofolate + H+ in the cytosol. 5-methyltetrahydrofolate:NADP+ oxidoreductase (EC 1.5.1.20), encoded by CCX42610.1.
- NADP + 5-10-Methylenetetrahydrofolate <=> 5-10-Methenyltetrahydrofolate + NADPH in the cytosol. 5,10-methylenetetrahydrofolate:NADP+ oxidoreductase (EC 1.5.1.5), encoded by CCX42599.1.
- H2O + 5-10-Methenyltetrahydrofolate <=> H+ + 10-Formyltetrahydrofolate in the cytosol. 5,10-Methenyltetrahydrofolate 5-hydrolase(decyclizing) (EC 3.5.4.9), encoded by CCX42599.1.
- NH3 + 5-10-Methenyltetrahydrofolate => 5-Formiminotetrahydrofolate + 2 H+ in the cytosol. 5-Formiminotetrahydrofolate ammonia-lyase (cyclizing) (EC 4.3.1.4), encoded by CCX42600.1.
- H2O + 5-10-Methenyltetrahydrofolate <=> H+ + 5-Formyltetrahydrofolate in the cytosol. S-Aminomethyldihydrolipoylprotein:(6S)-tetrahydrofolate aminomethyltransferase (ammonia-forming) (EC 2.1.2.10), encoded by CCX42104.1.
- 5-Formyltetrahydrofolate + ATP => ADP + Phosphate + 5-10-Methenyltetrahydrofolate in the cytosol. 5-Formyltetrahydrofolate cyclo-ligase (ADP-forming) (EC 6.3.3.2), encoded by CCX42597.1.
- Folate + NADPH + H+ => NADP + Dihydrofolate in the cytosol. Dihydrofolate:NADP+ oxidoreductase (EC 1.5.1.3), no gene assigned.
- NADPH + H+ + Dihydrofolate => NADP + Tetrahydrofolate in the cytosol. 5,6,7,8-Tetrahydrofolate:NADP+ oxidoreductase (EC 1.5.1.3), no gene assigned.
- ATP + Formate + Tetrahydrofolate => ADP + Phosphate + 10-Formyltetrahydrofolate in the cytosol. Formate:tetrahydrofolate ligase (ADP-forming) (EC 6.3.4.3), encoded by CCX42601.1.

Genes: CCX42610.1, CCX42599.1, CCX42600.1, CCX42597.1, CCX42601.1, CCX42104.1